AGORA2 Escherichia coli DH1: Cell wall biosynthesis
Organism: Escherichia coli DH1
39 reactions and 39 genes.

1. R07384
   CMP + 2 proton + Plasmenylethanolamine <=> 1-Alkenyl-2-acylglycerol + CDP-ethanolamine(1-)  (cytosol)
   Genes: ECDH1ME8569_RS00445 or WP_000964131.1

2. Ethanolamine ammonia-lyase, EC 4.3.1.7
   Ethanolamine => Acetaldehyde + Ammonium  (cytosol)
   Genes: (ECDH1ME8569_RS12600 or WP_000769961.1) or (WP_000372316.1 or ECDH1ME8569_RS12595) or (WP_000423744.1 or ECDH1ME8569_RS05710)

3. Ethanolamine phosphorylase, EC 4.99.1.-
   Ethanolamine + hydrogenphosphate => (2-Aminoethyl)phosphonate + Hydrogen peroxide  (cytosol)
   Genes: ECDH1ME8569_RS17280

4. glucosamine-1-phosphate N-acetyltransferase, EC 2.3.1.157
   Acetyl-CoA + D-Glucosamine 1-phosphate => N-Acetyl-D-glucosamine 1-phosphate + Coenzyme A + proton  (cytosol)
   Genes: 536056.3.4508_5_4.peg

5. glutamine synthetase (uaaAgld), EC 6.3.1.2
   ATP + Ammonium + Undecaprenyl-diphospho-N-acetylmuramoyl-(N-acetylglucosamine)-L-alanyl-D-glutamyl-L-lysyl-D-alanyl-D-alanine => ADP + proton + hydrogenphosphate + Undecaprenyl-diphospho-N-acetylmuramoyl-(N-acetylglucosamine)-L-alanyl-D-glutaminyl-L-lysyl-D-alanyl-D-alanine  (cytosol)
   Genes: ECDH1ME8569_RS19910

6. 3-hydroxybutyryl-CoA dehydrogenase, EC 1.1.1.157
   3-hydroxyadipyl-CoA + Nicotinamide adenine dinucleotide => 2 proton + Nicotinamide adenine dinucleotide - reduced + 3-Oxoadipyl-CoA  (cytosol)

7. Hexadecanoyl(palmitoyl)-glycerol-3-phosphate O-acyltransferase
   Glycerol 3-phosphate + fa6coa,Iso-C16:0 CoA Isohexadecanoyl-CoA <=> 1-hexadecanoyl-sn-glycerol 3-phosphate + Coenzyme A  (cytosol)
   Genes: (WP_001272796.1 or ECDH1ME8569_RS20820) or (ECDH1ME8569_RS15715 and ECDH1ME8569_RS05500)

8. phosphoglucosamine mutase, EC 5.4.2.10
   D-Glucosamine 1-phosphate <=> D-Glucosamine 6-phosphate  (cytosol)
   Genes: 536056.3.555_3.peg

9. Stearoyl-glycerol-3-phosphate O-acyltransferase
   Glycerol 3-phosphate + Stearoyl-CoA (n-C18:0CoA) => 1-octadecanoyl-sn-glycerol 3-phosphate + Coenzyme A  (cytosol)
   Genes: (WP_001272796.1 or ECDH1ME8569_RS20820) or (ECDH1ME8569_RS05500 and ECDH1ME8569_RS15715)

10. Tetradecanoyl-CoA(myristoyl)-glycerol-3-phosphate O-acyltransferase
   Glycerol 3-phosphate + Tetradecanoyl-CoA (n-C14:0CoA) <=> 1-tetradecanoyl-sn-glycerol 3-phosphate + Coenzyme A  (cytosol)
   Genes: (WP_001272796.1 or ECDH1ME8569_RS20820) or (ECDH1ME8569_RS05500 and ECDH1ME8569_RS15715)

11. dTDP-4-amino-4,6-dideoxy-D-glucose transaminase, EC 2.6.1.59
   dTDP-4-dehydro-6-deoxy-alpha-D-glucose(2-) + L-glutamate => 2-Oxoglutarate + dTDP-4-amino-4,6-dideoxy-D-galactose  (cytosol)
   Genes: ECDH1ME8569_RS19515

12. dTDP-4-amino-4,6-dideoxy-D-glucose acetyltransferase, EC 2.3.1.210
   Acetyl-CoA + dTDP-4-amino-4,6-dideoxy-D-galactose => Coenzyme A + dTDP-4-acetamido-4,6-dideoxy-D-galactose + proton  (cytosol)
   Genes: ECDH1ME8569_RS19510

13. DTDP-4-Dehydrorhamnose 3, 5-Epimerase, EC 5.1.3.13
   dTDP-4-dehydro-6-deoxy-alpha-D-glucose(2-) => dTDP-4-dehydro-6-deoxy-L-mannose(2-)  (cytosol)
   Genes: WP_001100981.1 or ECDH1ME8569_RS10505

14. myristoyl-lipoteichoic acid synthesis (n=24), linked, N-acetylglucosamine substituted, EC 2.7.8.-
   Myristoyllipoteichoic acid (n=24), linked, unsubstituted + 24 UDP-N-acetyl-alpha-D-glucosamine(2-) <=> 24 proton + Myristoyllipoteichoic acid (n=24), linked, N-acetyl-D-glucosamine + 24 UDP  (cytosol)
   Genes: ECDH1ME8569_RS19480

15. palmitoyl-lipoteichoic acid synthesis (n=24), linked, N-acetylglucosamine substituted, EC 2.7.8.-
   Palmitoyllipoteichoic acid (n=24), linked, unsubstituted + 24 UDP-N-acetyl-alpha-D-glucosamine(2-) <=> 24 proton + Palmitoyllipoteichoic acid (n=24), linked, N-acetyl-D-glucosamine + 24 UDP  (cytosol)
   Genes: ECDH1ME8569_RS19480

16. stearoyl-lipoteichoic acid synthesis (n=24), linked, N-acetylglucosamine substituted, EC 2.7.8.-
   Stearoyllipoteichoic acid (n=24), linked, unsubstituted + 24 UDP-N-acetyl-alpha-D-glucosamine(2-) <=> 24 proton + Stearoyllipoteichoic acid (n=24), linked, N-acetyl-D-glucosamine + 24 UDP  (cytosol)
   Genes: ECDH1ME8569_RS19480

17. anteisopentadecanoyl-lipoteichoic acid synthesis (n=24), linked, N-acetylglucosamine substituted, EC 2.7.8.-
   Anteisopentadecanoyllipoteichoic acid (n=24), linked, unsubstituted + 24 UDP-N-acetyl-alpha-D-glucosamine(2-) <=> Anteisopentadecanoyllipoteichoic acid (n=24), linked, N-acetyl-D-glucosamine + 24 proton + 24 UDP  (cytosol)
   Genes: ECDH1ME8569_RS19480

18. anteisoheptadecanoyl-lipoteichoic acid synthesis (n=24), linked, N-acetylglucosamine substituted, EC 2.7.8.-
   Anteisoheptadecanoyllipoteichoic acid (n=24), linked, unsubstituted + 24 UDP-N-acetyl-alpha-D-glucosamine(2-) <=> Anteisoheptadecanoyllipoteichoic acid (n=24), linked, N-acetyl-D-glucosamine + 24 proton + 24 UDP  (cytosol)
   Genes: ECDH1ME8569_RS19480

19. isotetradecanoyl-lipoteichoic acid synthesis (n=24), linked, N-acetylglucosamine substituted, EC 2.7.8.-
   Isotetradecanoyllipoteichoic acid (n=24), linked, unsubstituted + 24 UDP-N-acetyl-alpha-D-glucosamine(2-) <=> 24 proton + Isotetradecanoyllipoteichoic acid (n=24), linked, N-acetyl-D-glucosamine + 24 UDP  (cytosol)
   Genes: ECDH1ME8569_RS19480

20. isopentadecanoyl-lipoteichoic acid synthesis (n=24), linked, N-acetylglucosamine substituted, EC 2.7.8.-
   Isopentadecanoyllipoteichoic acid (n=24), linked, unsubstituted + 24 UDP-N-acetyl-alpha-D-glucosamine(2-) <=> 24 proton + Isopentadecanoyllipoteichoic acid (n=24), linked, N-acetyl-D-glucosamine + 24 UDP  (cytosol)
   Genes: ECDH1ME8569_RS19480

21. isohexadecanoyl-lipoteichoic acid synthesis (n=24), linked, N-acetylglucosamine substituted, EC 2.7.8.-
   Isohexadecanoyllipoteichoic acid (n=24), linked, unsubstituted + 24 UDP-N-acetyl-alpha-D-glucosamine(2-) <=> 24 proton + Isohexadecanoyllipoteichoic acid (n=24), linked, N-acetyl-D-glucosamine + 24 UDP  (cytosol)
   Genes: ECDH1ME8569_RS19480

22. isoheptadecanoyl-lipoteichoic acid synthesis (n=24), linked, N-acetylglucosamine substituted, EC 2.7.8.-
   Isoheptadecanoyllipoteichoic acid (n=24), linked, unsubstituted + 24 UDP-N-acetyl-alpha-D-glucosamine(2-) <=> 24 proton + Isoheptadecanoyllipoteichoic acid (n=24), linked, N-acetyl-D-glucosamine + 24 UDP  (cytosol)
   Genes: ECDH1ME8569_RS19480

23. UDP-N-acetylenolpyruvoylglucosamine reductase, EC 1.1.1.158
   proton + Nicotinamide adenine dinucleotide phosphate - reduced + UDP-N-acetyl-3-O-(1-carboxyvinyl)-D-glucosamine => Nicotinamide adenine dinucleotide phosphate + UDP-N-acetylmuramate  (cytosol)
   Genes: WP_001016699.1 or ECDH1ME8569_RS20450

24. UDP-N-acetylmuramoyl-L-alanine synthetase, EC 6.3.2.8
   L-alanine + ATP + UDP-N-acetylmuramate => ADP + proton + hydrogenphosphate + UDP-N-acetylmuramoyl-L-alanine  (cytosol)
   Genes: ECDH1ME8569_RS00465 or (WP_000044843.1 or WP_000919231.1)

25. UDP-N-acetylmuramoyl-L-alanyl-D-glutamate synthetase, EC 6.3.2.9
   ATP + D-Glutamate + UDP-N-acetylmuramoyl-L-alanine => ADP + proton + hydrogenphosphate + UDP-N-acetylmuramoyl-L-alanyl-D-glutamate  (cytosol)
   Genes: ECDH1ME8569_RS00450

26. UDP-N-acetylmuramoyl-L-alanyl-D-glutamate:L-lysine ligase
   ATP + L-lysine + UDP-N-acetylmuramoyl-L-alanyl-D-glutamate <=> ADP + proton + hydrogenphosphate + UDP-N-acetylmuramoyl-L-alanyl-alpha-D-glutamyl-L-lysine  (cytosol)
   Genes: ECDH1ME8569_RS14960 or WP_000192748.1

27. UDP-N-acetylmuramoyl-L-alanyl-D-glutamyl-meso-2,6-diaminopimelate synthetase, EC 6.3.2.13
   meso-2,6-Diaminoheptanedioate + ATP + UDP-N-acetylmuramoyl-L-alanyl-D-glutamate => ADP + proton + hydrogenphosphate + UDP-N-acetylmuramoyl-L-alanyl-D-gamma-glutamyl-meso-2,6-diaminopimelate  (cytosol)
   Genes: ECDH1ME8569_RS00435

28. UDP-N-acetylmuramoyl-L-alanyl-D-glutamyl-meso-2,6-diaminopimeloyl-D-alanyl-D-alanine synthetase, EC 6.3.2.15
   D-Alanyl-D-alanine + ATP + UDP-N-acetylmuramoyl-L-alanyl-D-gamma-glutamyl-meso-2,6-diaminopimelate => ADP + proton + hydrogenphosphate + UDP-N-acetylmuramoyl-L-alanyl-D-glutamyl-meso-2,6-diaminopimeloyl-D-alanyl-D-alanine  (cytosol)

29. phospho-N-acetylmuramoyl-pentapeptide-transferase (meso-2,6-diaminopimelate), EC 2.7.8.13
   Undecaprenyl phosphate + UDP-N-acetylmuramoyl-L-alanyl-D-glutamyl-meso-2,6-diaminopimeloyl-D-alanyl-D-alanine => Undecaprenyl-diphospho-N-acetylmuramoyl-L-alanyl-D-glutamyl-meso-2,6-diaminopimeloyl-D-alanyl-D-alanine + UMP  (cytosol)
   Genes: WP_000964131.1 or ECDH1ME8569_RS00445

30. UDP-N-acetylglucosamine-N-acetylmuramyl-(pentapeptide)pyrophosphoryl-undecaprenol N-acetylglucosamine transferase, EC 2.4.1.227
   UDP-N-acetyl-alpha-D-glucosamine(2-) + Undecaprenyl-diphospho-N-acetylmuramoyl-L-alanyl-D-glutamyl-meso-2,6-diaminopimeloyl-D-alanyl-D-alanine => proton + Undecaprenyl-diphospho-N-acetylmuramoyl-(N-acetylglucosamine)-L-ala-D-glu-meso-2,6-diaminopimeloyl-D-ala-D-ala + UDP  (cytosol)
   Genes: WP_000016560.1 or ECDH1ME8569_RS00460

31. glutamine synthetase (uaagmda), EC 6.3.1.2
   ATP + Ammonium + Undecaprenyl-diphospho-N-acetylmuramoyl-(N-acetylglucosamine)-L-ala-D-glu-meso-2,6-diaminopimeloyl-D-ala-D-ala => ADP + proton + hydrogenphosphate + Undecaprenyl-diphospho-N-acetylmuramoyl-(N-acetylglucosamine)-L-alanyl-D-glutaminyl-meso-2,6-diaminopimeloyl-D-alanyl-D-alanine  (cytosol)
   Genes: ECDH1ME8569_RS19910

32. Peptidoglycan subunit synthesis
   Peptidoglycan polymer (n-1 subunits) + proton + Undecaprenyl-diphospho-N-acetylmuramoyl-(N-acetylglucosamine)-L-ala-D-glu-meso-2,6-diaminopimeloyl-D-ala-D-ala => Peptidoglycan polymer (n subunits) + Carbon dioxide + Undecaprenyl diphosphate  (cytosol)
   Genes: ECDH1ME8569_RS00760 or ECDH1ME8569_RS17415

33. undecaprenyl-diphosphatase, EC 3.6.1.27
   Water + Undecaprenyl diphosphate => proton + hydrogenphosphate + Undecaprenyl phosphate  (cytosol)
   Genes: WP_001295291.1 or ECDH1ME8569_RS15705 or WP_001281927.1

34. UDP-N-acetylglucosamine:undecaprenylphosphate N-acetylglucosamine -1-phosphate transferase, EC 2.7.8.33
   UDP-N-acetyl-alpha-D-glucosamine(2-) + Undecaprenyl phosphate => UMP + Undecaprenyl diphospho N-acetyl-glucosamine  (cytosol)
   Genes: ECDH1ME8569_RS19480

35. phospho-N-acetylmuramoyl-pentapeptide-transferase (gamma-glutamate), EC 2.7.8.13
   UDP-N-acetylmuramoyl-L-alanyl-gamma-D-glutamyl-L-lysyl-D-alanyl-D-alanine + Undecaprenyl phosphate => Undecaprenyl-diphospho-N-acetylmuramoyl-L-alanyl-gamma-D-glutamyl-L-lysyl-D-alanyl-D-alanine + UMP  (cytosol)
   Genes: ECDH1ME8569_RS00445 or WP_000964131.1

36. UDP-N-acetylglucosamine-N-acetylmuramyl-(pentapeptide)pyrophosphoryl-undecaprenol N-acetylglucosamine transferase, EC 2.4.1.227
   Undecaprenyl-diphospho-N-acetylmuramoyl-L-alanyl-gamma-D-glutamyl-L-lysyl-D-alanyl-D-alanine + UDP-N-acetyl-alpha-D-glucosamine(2-) => proton + Undecaprenyl-diphospho-N-acetylmuramoyl-(N-acetylglucosamine)-L-alanyl-gamma-D-glutamyl-L-lysyl-D-alanyl-D-alanine + UDP  (cytosol)
   Genes: ECDH1ME8569_RS00460 or WP_000016560.1

37. glutamine synthetase (uaaGgla), EC 6.3.1.2
   ATP + Ammonium + Undecaprenyl-diphospho-N-acetylmuramoyl-(N-acetylglucosamine)-L-alanyl-gamma-D-glutamyl-L-lysyl-D-alanyl-D-alanine => ADP + proton + hydrogenphosphate + Undecaprenyl-diphospho-N-acetylmuramoyl-(N-acetylglucosamine)-L-alanyl-D-isoglutaminyl-L-lysyl-D-alanyl-D-alanine  (cytosol)
   Genes: ECDH1ME8569_RS19910

38. Undecaprenyl diphosphate synthase, EC 2.5.1.31
   Farnesyl diphosphate + 8 Isopentenyl diphosphate => 8 Diphosphate + Undecaprenyl diphosphate  (cytosol)
   Genes: ECDH1ME8569_RS00880

39. URFGTT, EC 2.1.1.-
   2-Octaprenyl-6-methoxy-1,4-benzoquinone + S-Adenosyl-L-methionine => 2-Octaprenyl-3-methyl-6-methoxy-1,4-benzoquinone + S-Adenosyl-L-homocysteine + proton  (cytosol)
   Genes: 536056.3.4412_13.peg

Genes: ECDH1ME8569_RS19480, ECDH1ME8569_RS14960, WP_000192748.1, ECDH1ME8569_RS00445, WP_000964131.1, ECDH1ME8569_RS12600, WP_000769961.1, WP_000372316.1, ECDH1ME8569_RS12595, WP_000423744.1, ECDH1ME8569_RS05710, ECDH1ME8569_RS17280, 536056.3.4508_5_4.peg, ECDH1ME8569_RS19910, WP_001272796.1, ECDH1ME8569_RS20820, ECDH1ME8569_RS15715, ECDH1ME8569_RS05500, ECDH1ME8569_RS00760, ECDH1ME8569_RS17415, 536056.3.555_3.peg, ECDH1ME8569_RS19510, ECDH1ME8569_RS19515, WP_001100981.1, ECDH1ME8569_RS10505, ECDH1ME8569_RS00435, ECDH1ME8569_RS00460, WP_000016560.1, ECDH1ME8569_RS00450, ECDH1ME8569_RS00465, WP_000044843.1, WP_000919231.1, WP_001016699.1, ECDH1ME8569_RS20450, WP_001295291.1, ECDH1ME8569_RS15705, WP_001281927.1, ECDH1ME8569_RS00880, 536056.3.4412_13.peg